lane821s003036_shovill (franciscozorrilla/soil_auxo): Exchange and demand reactions
Organism: an organism or community that the file does not name
196 reactions.

Boundary reactions, cytosol, leaves the system: Molybdate; Siroheme.

Boundary reactions, extracellular space, both ways: (S)-Propane-1,2-diol; 2',3'-Cyclic AMP; 2',3'-Cyclic CMP; 2',3'-Cyclic GMP; 2',3'-Cyclic UMP; 2,5-diketo-D-gluconate; 3 AMP; 3 CMP; Guanosine 3 phosphate; 3-Methylbutanoic acid; 3 UMP; 4-Aminobenzoate; 4-Hydroxyphenylacetate; Trans 4 Hydroxy L proline; 5-Aminopentanoate; 5-Methylcytosine; L-alanine-D-glutamate-meso-2,6-diaminoheptanedioate-D-alanine; L-alanine-D-glutamate-meso-2,6-diaminoheptanedioate; Alpha L Arabinan; L Arabinitol; L Arabinitol; Acetate; Acetaldehyde; N-Acetyl-D-glucosamine 1-phosphate; N-Acetyl-D-glucosamine; O-Acetyl-L-serine; R Acetoin; Adenine; Adenosine; Agmatine; D-Alanine; L-Alanine; D-Alanyl-D-alanine; N-Acetyl-D-glucosamine(anhydrous)N-Acetylmuramic acid; L-Arabinose; L-Arginine; L-Aspartate; Biotin; Butyrate (n-C4:0); Butanesulfonate; Butanesulfonate; Benzoate; Calcium; Cellobiose; Cys Gly; Methanethiol; Choline; Chorismate; Citrate; Chloride; CMP; CO2; Co2+; Cytosine; Copper; Cu+; L-Cysteine; Cytidine; Deoxyadenosine; Decanoate (n-C10:0); Dextrin; Deoxyribose; Enterochelin; Ethanolamine; Ethanesulfonate; Ethanesulfonate; Fe2+; Iron (Fe3+); Ferrypyoverdine P putida KT2440 specific; Fe-enterobactin; Folate; N-Formimidoyl-L-glutamate; D-Fructose; Sn-Glycero-3-phosphocholine; Sn-Glycero-3-phosphoethanolamine; Glycerophosphoglycerol; Sn-Glycero-3-phospho-1-inositol; Glycerophosphoserine; Beta D glucose 6 phosphate; D-Galactose; D-Galactonate; Galactomannan(n=4 repeat units mannose, alpha-1,4 man); Galactomannan(n=6 repeat units mannose, alpha-1,4 man); D-Galacturonate; D-Glucose; Glucomannan (n=4 repeat units, glc beta-1,4 man); Glucomannan (n=6 repeat units, glc beta-1,4 man); D-Gluconate; D-Glucarate; D-Glucuronate; L-Glutamine; L-Glutamate; Beta-1,3/1,4-glucan (Barley, n=4, Glc beta1->3,4 Glc); Beta-1,3/1,4-glucan (Barley, n=6, Glc beta1->3,4 Glc); Gly asn L; D-Glyceraldehyde; Glycine betaine; Glycerol 3-phosphate; Glycerol; Glycolate; Guanosine; Guanine; H2O; Hydrogen sulfide; H+; Hexanesulfonate; L-Histidine; L-Homoserine; Hexanoate (n-C6:0); Hypoxanthine; L-Isoleucine; Myo-Inositol; Inosine; Isethionic acid; Isethionate; Potassium; Lactose; L-Leucine; Laminaribiose; L-Lysine; Alpha Methyl D glucoside; L-Malate; Maltose; Maltohexaose; Maltotriose; Maltotetraose; Mannobiose (beta-1,4); Mannotriose (beta-1,4); Mannotetraose; Beta Methylglucoside; Melibiose; Methanol; D-Methionine; L-Methionine; L methionine R oxide; Magnesium; Manganese; D-Mannitol; Molybdate; Methanesulfonate; Nicotinate; Ammonium; NMN; Nitrate; Nitric oxide; O2; Octanoate (n-C8:0); Ornithine; Oxalate; Phenylacetaldehyde.

Boundary reactions, extracellular space, both ways: Pentanesulfonate; L-Phenylalanine; Phosphate; (R)-Pantothenate; Propionate (n-C3:0); Propanoyl phosphate; L-Proline; L-Prolinylglycine; Putrescine; Pyoverdine P putida specific; Pyruvate; Raffinose; D-Ribose; Riboflavin C17H20N4O6; L-Rhamnose; Sulfur; D-Sorbitol; D-Serine; Shikimate; Sulfite; Sulfate; Spermidine; Succinate; Sulfoacetate; Sulfoacetate; Taurine; Tetrathionate; Thiamin; L-Threonine; Trehalose; L-Tryptophan; Thiosulfate; L-Tyrosine; Undecaprenyl phosphate; Urea; Uridine; L-Valine; Xanthosine; Xylotriose; D-Xylose; Xylan (4 backbone units, 1 glcur side chain); Xylan (8 backbone units, 2 glcur side chain); Xylobiose; Zinc.